De Novo Triacylglycerol Biosynthesis TG(18:3(9Z,12Z,15Z)/22:2(13Z,16Z)/22:5(7Z,10Z,13Z,16Z,19Z)) (SMP0067238, PW068248)

Organism: Mus musculus
Category: Metabolic

Description
A triglyceride (TG, triacylglycerol, TAG, or triacylglyceride) is an ester derived from glycerol and three fatty acids. Triglycerides are the main constituents of body fat in humans and other animals, as well as vegetable fat. They are also present in the blood to enable the bidirectional transference of adipose fat and blood glucose from the liver, and are a major component of human skin oils (Wikipedia). De novo biosynthesis of triglycerides is also known as the phosphatidic acid pathway, and it is mainly associated with the liver and adipose tissue. All membrane-localized enzymes are coloured dark green in the image. First, dihydroxyacetone phosphate (or glycerone phosphate) from glycolysis is used by the cytosolic enzyme glycerol-3-phosphate dehydrogenase [NAD(+)] to synthesize sn-glycerol 3-phosphate. Second, the mitochondrial outer membrane enzyme glycerol-3-phosphate acyltransferase esterifies an acyl-group to the sn-1 position of sn-glycerol 3-phosphate to form 1-acyl-sn-glycerol 3-phosphate (lysophosphatidic acid or LPA). The next three steps are localized to the endoplasmic reticulum membrane. The enzyme 1-acyl-sn-glycerol-3-phosphate acyltransferase converts LPA into phosphatidic acid (1,2-diacyl-sn-glycerol 3-phosphate) by esterifying an acyl-group to the sn-2 position of the glycerol backbone. Next, magnesium-dependent phosphatidate phosphatase catalyzes the conversion of phosphatidic acid into diacylglycerol. Last, the enzyme diacylglycerol O-acyltransferase synthesizes triacylglycerol from diacylglycerol and a fatty acyl-CoA.

Proteins
Diacylglycerol O-acyltransferase 1 (Dgat1, Q9Z2A7); Glycerol-3-phosphate acyltransferase 1, mitochondrial (Gpam, Q61586); Phosphatidate phosphatase LPIN1 (Lpin1, Q91ZP3); 1-acyl-sn-glycerol-3-phosphate acyltransferase beta (Agpat2, Q8K3K7); Glycerol-3-phosphate dehydrogenase [NAD(+)], cytoplasmic (Gpd1, P13707)

Metabolites
Clupanodonoyl-CoA; Coenzyme A; DG(18:3(9Z,12Z,15Z)/22:2(13Z,16Z)/0:0); Dihydroxyacetone phosphate; Docosadienoyl-CoA; Glycerol 3-phosphate; Hydrogen Ion; LPA(18:3(9Z,12Z,15Z)/0:0); NAD; NADH; PA(18:3(9Z,12Z,15Z)/22:2(13Z,16Z)); Phosphate; TG(18:3(9Z,12Z,15Z)/22:2(13Z,16Z)/22:5(7Z,10Z,13Z,16Z,19Z)); Water; alpha-Linolenoyl-CoA

Steps
1. NADH + Dihydroxyacetone phosphate + Hydrogen Ion => NAD + Glycerol 3-phosphate; enzyme: Glycerol-3-phosphate dehydrogenase [NAD(+)], cytoplasmic (Gpd1)
2. alpha-Linolenoyl-CoA + Glycerol 3-phosphate => Coenzyme A + LPA(18:3(9Z,12Z,15Z)/0:0); enzyme: Glycerol-3-phosphate acyltransferase 1, mitochondrial (Gpam)
3. Transport: LPA(18:3(9Z,12Z,15Z)/0:0) [Mitochondrial Outer Membrane] => LPA(18:3(9Z,12Z,15Z)/0:0) [Endoplasmic Reticulum Membrane]
4. LPA(18:3(9Z,12Z,15Z)/0:0) + Docosadienoyl-CoA => Coenzyme A + PA(18:3(9Z,12Z,15Z)/22:2(13Z,16Z)); enzyme: 1-acyl-sn-glycerol-3-phosphate acyltransferase beta (Agpat2)
5. Water + PA(18:3(9Z,12Z,15Z)/22:2(13Z,16Z)) => DG(18:3(9Z,12Z,15Z)/22:2(13Z,16Z)/0:0) + Phosphate; enzyme: Phosphatidate phosphatase LPIN1 (Lpin1)
6. Clupanodonoyl-CoA + DG(18:3(9Z,12Z,15Z)/22:2(13Z,16Z)/0:0) => Coenzyme A + TG(18:3(9Z,12Z,15Z)/22:2(13Z,16Z)/22:5(7Z,10Z,13Z,16Z,19Z)); enzyme: Diacylglycerol O-acyltransferase 1 (Dgat1)

Linked pathways
Glycolysis via Dihydroxyacetone phosphate